Citric acid cycle in Acinetobacter baumannii NIPH 190
Subsystem of AGORA2 Acinetobacter baumannii NIPH 190, a genome-scale metabolic model of Acinetobacter baumannii NIPH 190, version 2.01. It holds 19 reactions and 22 genes.

1. succinate dehyrdogenase, EC 1.3.99.1
   FADH2 + Ubiquinone-8 ⇌ FAD + Ubiquinol-8  (cytosol)
   Genes: (F962_RS09165 and F962_RS09170) or F962_RS09155 or F962_RS09160

2. 3-Carboxy-1-hydroxypropyl-ThPP:lipoamide, EC 1.2.4.2
   3-Carboxy-1-hydroxypropyl-ThPP + lipoamide ⇌ S-Succinyldihydrolipoamide + Thiamine diphosphate  (cytosol)
   Genes: 1217640.3.759_11.peg or 1217640.3.760_12.peg or 1217640.3.761_13.peg

3. 2-oxoglutarate dehydrogenase, EC 1.2.4.2
   2-Oxoglutarate + H+ + Thiamine diphosphate → 3-Carboxy-1-hydroxypropyl-ThPP + CO2  (cytosol)
   Genes: 1217640.3.759_11.peg or 1217640.3.760_12.peg or 1217640.3.761_13.peg

4. aconitase (half-reaction A, Citrate hydro-lyase), EC 4.2.1.3
   Citrate ⇌ cis-Aconitate + H2O  (cytosol)
   Genes: F962_RS12400 or (F962_RS12400 and F962_RS20385)

5. aconitase (half-reaction B, Isocitrate hydro-lyase), EC 4.2.1.3
   cis-Aconitate + H2O ⇌ Isocitrate  (cytosol)
   Genes: F962_RS12400 or (F962_RS20385 and F962_RS12400)

6. Isocitrate Dehydrogenase (NADP), EC 1.1.1.42
   Isocitrate + NADP+ → 2-Oxoglutarate + CO2 + NADPH  (cytosol)
   Genes: 1217640.3.959_10.peg or 1217640.3.959_10.peg or 1217640.3.994_7.peg

7. Isocitrate lyase, EC 4.1.3.1
   Isocitrate → glyoxylate + Succinate  (cytosol)
   Genes: 1217640.3.2672_41.peg

8. succinate dehydrogenase
   FAD + Succinate → FADH2 + Fumarate  (cytosol)

9. fumarate reductase, EC 1.3.99.1
   Fumarate + Ubiquinol-8 → Ubiquinone-8 + Succinate  (cytosol)

10. succinate dehydrogenase (irreversible), EC 1.3.5.2
   Ubiquinone-8 + Succinate → Fumarate + Ubiquinol-8  (cytosol)
   Genes: 1217640.3.755_29.peg or 1217640.3.756_33.peg

11. Fumarase, EC 4.2.1.2
   Fumarate + H2O ⇌ L-malate  (cytosol)
   Genes: 1217640.3.1568_36.peg or 1217640.3.3177_34.peg

12. (S)-Malate:FAD oxidoreductase, irreversible
   FAD + L-malate → FADH2 + Oxaloacetate  (cytosol)
   Genes: F962_RS18680

13. citrate synthase, EC 2.3.3.1, 2.3.3.16, 2.3.3.3
   Acetyl-CoA + H2O + Oxaloacetate → Citrate + CoA + H+  (cytosol)

14. Oxaloacetate synthase, reversible, EC 2.3.3.1, 2.3.3.3, 4.1.3.7
   Citrate + CoA + H+ ⇌ Acetyl-CoA + H2O + Oxaloacetate  (cytosol)
   Genes: 1217640.3.753.peg

15. Malate Dehydrogenase, EC 1.1.1.299, 1.1.1.37
   L-malate + NAD+ ⇌ H+ + NADH + Oxaloacetate  (cytosol)
   Genes: 1217640.3.484_38.peg

16. malic enzyme (NAD), EC 1.1.1.38
   L-malate + NAD+ → CO2 + NADH + Pyruvate  (cytosol)
   Genes: F962_RS22375

17. succinate dehydrogenase (irreversible) (menaquinone8)
   Menaquinone 8 + Succinate → Fumarate + Menaquinol 8  (cytosol)
   Genes: 1217640.3.755_29.peg or 1217640.3.756_33.peg

18. succinyl-CoA synthetase (ADP-forming), EC 6.2.1.5
   ATP + CoA + Succinate ⇌ ADP + phosphate + Succinyl-CoA  (cytosol)
   Genes: 1217640.3.762_21.peg or 1217640.3.763_20.peg

19. succinyl-CoA:enzyme N6-(dihydrolipoyl)lysine S-succinyltransferase, irreversible
   dihydrolipoamide + Succinyl-CoA → S-Succinyldihydrolipoamide + CoA  (cytosol)
   Genes: 1217640.3.759_11.peg or 1217640.3.760_12.peg or 1217640.3.761_13.peg